A KEGG organism pathway
Organism: Candidatus Lokiarchaeum sp. GC14_75 (Prokaryotes > Archaea > Promethearchaeota > Lokiarchaeum) (part 3 of 5)
Projected from a reference pathway through KEGG orthologs, so not all of it need apply to this organism.

Reaction sequence 38 (genes listed for only part of it)
4. New starting compound: L-Tyrosine <=> Tyramine. L-Tyrosine <=> Tyramine + CO2 (R00736, EC 4.1.1.25). Catalysed by tyrosine decarboxylase / aspartate 1-decarboxylase: mfnA_1, mfnA_2.
5. Tyramine <=> gamma-Glutamyltyramine. ATP + Tyramine + L-Glutamate <=> ADP + Orthophosphate + gamma-Glutamyltyramine (R10902, EC 6.3.4.24). Catalysed by tyramine---L-glutamate ligase: ddl (Lokiarch_26760).
6. [5-(Aminomethyl)furan-3-yl]methyl diphosphate + gamma-Glutamyltyramine <=> (4-{4-[2-(gamma-L-Glutamylamino)ethyl]phenoxymethyl}furan-2-yl)methanamine. Reaction R11040. No gene is listed for this step.

Reaction sequence 39 (genes listed for only part of it)
1. Glycine + NAD+ <=> ADP-5-ethyl-4-methylthiazole-2-carboxylate. Reaction R12026. No gene is listed for this step.
2. ADP-5-ethyl-4-methylthiazole-2-carboxylate <=> 2-(2-Carboxy-4-methylthiazol-5-yl)ethyl phosphate. Reaction R10711. No gene is listed for this step.
3. New starting compound: Aminoimidazole ribotide <=> 4-Amino-2-methyl-5-(phosphooxymethyl)pyrimidine. Aminoimidazole ribotide + S-Adenosyl-L-methionine <=> 4-Amino-2-methyl-5-(phosphooxymethyl)pyrimidine + 5'-Deoxyadenosine + L-Methionine + Formate + CO (R03472, EC 4.1.99.17). Catalysed by phosphomethylpyrimidine synthase: thiC_1 (Lokiarch_02470), thiC_2 (Lokiarch_38520).
4. 4-Amino-2-methyl-5-(phosphooxymethyl)pyrimidine <=> 4-Amino-5-hydroxymethyl-2-methylpyrimidine diphosphate. ATP + 4-Amino-2-methyl-5-(phosphooxymethyl)pyrimidine <=> ADP + 4-Amino-5-hydroxymethyl-2-methylpyrimidine diphosphate (R04509, EC 2.7.4.7). Catalysed by hydroxymethylpyrimidine/phosphomethylpyrimidine kinase: thiD (Lokiarch_38530).
5. 4-Amino-5-hydroxymethyl-2-methylpyrimidine diphosphate + 2-(2-Carboxy-4-methylthiazol-5-yl)ethyl phosphate <=> Thiamin monophosphate. Reaction R10712. No gene is listed for this step.
6. Thiamin monophosphate <=> Thiamin diphosphate. ATP + Thiamin monophosphate <=> ADP + Thiamin diphosphate (R00617, EC 2.7.4.16). Catalysed by thiamine-monophosphate kinase: thiL_2 (Lokiarch_20310).

Reaction sequence 40 (genes listed for only part of it)
1. D-Fructose 6-phosphate <=> D-Glucosamine 6-phosphate. Reaction R00768 (glmS_2), as in step 1 of reaction sequence 37.
2. D-Glucosamine 6-phosphate <=> D-Galactosamine 6-phosphate. Reaction R12220. No gene is listed for this step.
3. D-Galactosamine 6-phosphate <=> alpha-D-Galactosamine 1-phosphate. Reaction R12221. No gene is listed for this step.
4. alpha-D-Galactosamine 1-phosphate <=> N-Acetyl-alpha-D-galactosamine 1-phosphate. Acetyl-CoA + alpha-D-Galactosamine 1-phosphate <=> CoA + N-Acetyl-alpha-D-galactosamine 1-phosphate (R12242, EC 2.3.1.276). Catalysed by UDP-N-acetylglucosamine diphosphorylase / glucose-1-phosphate thymidylyltransferase / UDP-N-acetylgalactosamine diphosphorylase / glucosamine-1-phosphate N-acetyltransferase / galactosamine-1-phosphate N-acetyltransferase: glmU_1, glmU_5.
5. N-Acetyl-alpha-D-galactosamine 1-phosphate <=> UDP-N-acetyl-D-galactosamine. UTP + N-Acetyl-alpha-D-galactosamine 1-phosphate <=> Diphosphate + UDP-N-acetyl-D-galactosamine (R10183, EC 2.7.7.83). Catalysed by UDP-N-acetylglucosamine diphosphorylase / glucose-1-phosphate thymidylyltransferase / UDP-N-acetylgalactosamine diphosphorylase / glucosamine-1-phosphate N-acetyltransferase / galactosamine-1-phosphate N-acetyltransferase: glmU_1, glmU_5.

Reaction sequence 41 (genes listed for only part of it)
1. 3-Phospho-D-glycerate <=> 3-Phosphonooxypyruvate. 3-Phospho-D-glycerate + NAD+ <=> 3-Phosphonooxypyruvate + NADH + H+ (R01513, EC 1.1.1.95). Catalysed by D-3-phosphoglycerate dehydrogenase / 2-oxoglutarate reductase: serA (Lokiarch_50950).
2. 3-Phosphonooxypyruvate <=> O-Phospho-L-serine. Reaction R04173. No gene is listed for this step.
3. O-Phospho-L-serine <=> L-Serine. O-Phospho-L-serine + H2O <=> L-Serine + Orthophosphate (R00582, EC 3.1.3.3). Catalysed by phosphoserine / homoserine phosphotransferase: Lokiarch_15350, Lokiarch_18490.

Reaction sequence 42 (genes listed for only part of it)
1. L-Methionine <=> S-Adenosyl-L-methionine. Orthophosphate + Diphosphate + S-Adenosyl-L-methionine <=> ATP + L-Methionine + H2O (R00177, EC 2.5.1.6). Catalysed by S-adenosylmethionine synthetase: mat_2 (Lokiarch_29180).
2. S-Adenosyl-L-methionine <=> S-Adenosyl-L-homocysteine. Reaction R04858. No gene is listed for this step.
3. S-Adenosyl-L-homocysteine <=> L-Homocysteine. S-Adenosyl-L-homocysteine + H2O <=> Adenosine + L-Homocysteine (R00192, EC 3.13.2.1). Catalysed by adenosylhomocysteinase: ahcY (Lokiarch_13650).
4. L-Serine + L-Homocysteine <=> L-Cystathionine. Reaction R01290. No gene is listed for this step.

Reaction sequence 43 (genes listed for only part of it)
1. L-Arginine <=> Agmatine. Reaction R00566. No gene is listed for this step.
2. Agmatine <=> Putrescine. Agmatine + H2O <=> Putrescine + Urea (R01157, EC 3.5.3.11). Catalysed by agmatinase: Lokiarch_27560, Lokiarch_47980.
3. New starting compound: S-Adenosyl-L-methionine <=> S-Adenosylmethioninamine. Reaction R00178. No gene is listed for this step.
4. S-Adenosylmethioninamine + Putrescine <=> Spermidine. S-Adenosylmethioninamine + Putrescine <=> 5'-Methylthioadenosine + Spermidine (R01920, EC 2.5.1.16). Catalysed by spermidine synthase: speE (Lokiarch_12210).

Reaction sequence 44 (genes listed for only part of it)
1. D-Galactose <=> alpha-D-Galactose. Reaction R10619. No gene is listed for this step.
2. alpha-D-Galactose <=> alpha-D-Galactose 1-phosphate. Reaction R01092. No gene is listed for this step.
3. alpha-D-Galactose 1-phosphate + UDP-glucose <=> UDP-alpha-D-galactose + D-Glucose 1-phosphate. UDP-glucose + alpha-D-Galactose 1-phosphate <=> D-Glucose 1-phosphate + UDP-alpha-D-galactose (R00955, EC 2.7.7.12). Catalysed by UDPglucose--hexose-1-phosphate uridylyltransferase: Lokiarch_16260.
4. UDP-alpha-D-galactose <=> UDP-glucose. UDP-glucose <=> UDP-alpha-D-galactose (R00291, EC 5.1.3.2). Catalysed by UDP-glucose 4-epimerase: Lokiarch_16070.

Reaction sequence 45 (genes listed for only part of it)
1. D-Fructose 6-phosphate <=> D-arabino-Hex-3-ulose 6-phosphate. Reaction R05339. No gene is listed for this step.
2. D-arabino-Hex-3-ulose 6-phosphate <=> D-Ribulose 5-phosphate. D-Ribulose 5-phosphate + Formaldehyde <=> D-arabino-Hex-3-ulose 6-phosphate (R05338, EC 4.1.2.43). Catalysed by bifunctional enzyme Fae/Hps: Lokiarch_06870, Lokiarch_17920, Lokiarch_47420.
3. D-Ribulose 5-phosphate <=> D-Ribose 5-phosphate. D-Ribose 5-phosphate <=> D-Ribulose 5-phosphate (R01056, EC 5.3.1.6). Catalysed by ribose 5-phosphate isomerase A: rpiA (Lokiarch_14590).

Reaction sequence 46 (genes listed for only part of it)
1. Siroheme <=> 12,18-Didecarboxysiroheme. Siroheme <=> 12,18-Didecarboxysiroheme + 2 CO2 (R12000, EC 4.1.1.111). Catalysed by siroheme decarboxylase: lrpA_2 (Lokiarch_30580).
2. 12,18-Didecarboxysiroheme <=> Fe-coproporphyrin III. Reaction R12001. No gene is listed for this step.
3. Fe-coproporphyrin III <=> Heme. Fe-coproporphyrin III + 2 S-Adenosyl-L-methionine <=> Heme + 2 CO2 + 2 5'-Deoxyadenosine + 2 L-Methionine (R12002, EC 1.3.98.6). Catalysed by AdoMet-dependent heme synthase: albA_7 (Lokiarch_30590).

Reaction sequence 47 (genes listed for only part of it)
1. UDP-glucose <=> UDP-glucuronate. UDP-glucose + H2O + 2 NAD+ <=> UDP-glucuronate + 2 NADH + 2 H+ (R00286, EC 1.1.1.22). Catalysed by UDPglucose 6-dehydrogenase: tuaD (Lokiarch_43230).
2. UDP-glucuronate <=> UDP-D-xylose. UDP-glucuronate <=> UDP-D-xylose + CO2 (R01384, EC 4.1.1.35). Catalysed by UDP-glucuronate decarboxylase: rfbB (Lokiarch_33460).
3. UDP-D-xylose <=> UDP-L-arabinose. Reaction R01473. No gene is listed for this step.

Reaction sequence 48 (genes listed for only part of it)
1. D-Mannose <=> D-Mannose 6-phosphate. Reaction R01326. No gene is listed for this step.
2. D-Mannose 6-phosphate <=> D-Mannose 1-phosphate (R01818, EC 5.4.2.8). Catalysed by phosphomannomutase / phosphoglucomutase: glmM_2 (Lokiarch_24240).
3. D-Mannose 1-phosphate <=> GDP-mannose. GTP + D-Mannose 1-phosphate <=> Diphosphate + GDP-mannose (R00885, EC 2.7.7.13). Catalysed by mannose-1-phosphate guanylyltransferase: glmU_3 (Lokiarch_16270), glmU_6 (Lokiarch_37380).

Reaction sequence 49 (genes listed for only part of it)
1. GDP-mannose <=> GDP-4-dehydro-6-deoxy-D-mannose. Reaction R00888. No gene is listed for this step.
2. GDP-4-dehydro-6-deoxy-D-mannose <=> GDP-6-deoxy-D-mannose. GDP-6-deoxy-D-mannose + NAD+ <=> GDP-4-dehydro-6-deoxy-D-mannose + NADH + H+ (R03397, EC 1.1.1.281). Catalysed by GDP-4-dehydro-6-deoxy-D-mannose reductase: rmd (Lokiarch_35700). Alternatively: GDP-6-deoxy-D-mannose + NADP+ <=> GDP-4-dehydro-6-deoxy-D-mannose + NADPH + H+ (R03399, EC 1.1.1.281). Catalysed by GDP-4-dehydro-6-deoxy-D-mannose reductase: rmd.

Further reactions
- Acetoacetyl-[acp] <=> (3R)-3-Hydroxybutanoyl-[acyl-carrier protein]. (3R)-3-Hydroxybutanoyl-[acyl-carrier protein] + NADP+ <=> Acetoacetyl-[acp] + NADPH + H+ (R04533, EC 1.1.1.100). Catalysed by 3-oxoacyl-[acyl-carrier protein] reductase: fabG_5 (Lokiarch_27660), fabG_10 (Lokiarch_43340), fabG_12 (Lokiarch_50930).
- But-2-enoyl-[acyl-carrier protein] <=> Butyryl-[acp]. Butyryl-[acp] + NAD+ <=> But-2-enoyl-[acyl-carrier protein] + NADH + H+ (R04429, EC 1.3.1.9). Catalysed by enoyl-[acyl-carrier protein] reductase II: Lokiarch_07890, Lokiarch_25650, Lokiarch_27310, Lokiarch_30290, Lokiarch_37120.
- 3-Oxohexanoyl-[acp] <=> (3R)-3-Hydroxyhexanoyl-[acyl-carrier protein]. (3R)-3-Hydroxyhexanoyl-[acyl-carrier protein] + NADP+ <=> 3-Oxohexanoyl-[acp] + NADPH + H+ (R04953, EC 1.1.1.100). Catalysed by 3-oxoacyl-[acyl-carrier protein] reductase: fabG_5, fabG_10, fabG_12.
- trans-Hex-2-enoyl-[acp] <=> Hexanoyl-[acp]. Hexanoyl-[acp] + NAD+ <=> trans-Hex-2-enoyl-[acp] + NADH + H+ (R04955, EC 1.3.1.9). Catalysed by enoyl-[acyl-carrier protein] reductase II: Lokiarch_07890, Lokiarch_25650, Lokiarch_27310, Lokiarch_30290, Lokiarch_37120.
- 3-Oxooctanoyl-[acp] <=> (3R)-3-Hydroxyoctanoyl-[acyl-carrier protein]. (3R)-3-Hydroxyoctanoyl-[acyl-carrier protein] + NADP+ <=> 3-Oxooctanoyl-[acp] + NADPH + H+ (R04536, EC 1.1.1.100). Catalysed by 3-oxoacyl-[acyl-carrier protein] reductase: fabG_5, fabG_10, fabG_12.
- trans-Oct-2-enoyl-[acp] <=> Octanoyl-[acp]. Octanoyl-[acp] + NAD+ <=> trans-Oct-2-enoyl-[acp] + NADH + H+ (R04958, EC 1.3.1.9). Catalysed by enoyl-[acyl-carrier protein] reductase II: Lokiarch_07890, Lokiarch_25650, Lokiarch_27310, Lokiarch_30290, Lokiarch_37120.
- 3-Oxodecanoyl-[acp] <=> (3R)-3-Hydroxydecanoyl-[acyl-carrier protein]. (3R)-3-Hydroxydecanoyl-[acyl-carrier protein] + NADP+ <=> 3-Oxodecanoyl-[acp] + NADPH (R04534, EC 1.1.1.100). Catalysed by 3-oxoacyl-[acyl-carrier protein] reductase: fabG_5, fabG_10, fabG_12.
- trans-Dec-2-enoyl-[acp] <=> Decanoyl-[acp]. Decanoyl-[acp] + NAD+ <=> trans-Dec-2-enoyl-[acp] + NADH + H+ (R04961, EC 1.3.1.9). Catalysed by enoyl-[acyl-carrier protein] reductase II: Lokiarch_07890, Lokiarch_25650, Lokiarch_27310, Lokiarch_30290, Lokiarch_37120.
- 3-Oxododecanoyl-[acp] <=> (3R)-3-Hydroxydodecanoyl-[acyl-carrier protein]. (3R)-3-Hydroxydodecanoyl-[acyl-carrier protein] + NADP+ <=> 3-Oxododecanoyl-[acp] + NADPH + H+ (R04964, EC 1.1.1.100). Catalysed by 3-oxoacyl-[acyl-carrier protein] reductase: fabG_5, fabG_10, fabG_12.
- trans-Dodec-2-enoyl-[acp] <=> Dodecanoyl-[acyl-carrier protein]. Dodecanoyl-[acyl-carrier protein] + NAD+ <=> trans-Dodec-2-enoyl-[acp] + NADH + H+ (R04724, EC 1.3.1.9). Catalysed by enoyl-[acyl-carrier protein] reductase II: Lokiarch_07890, Lokiarch_25650, Lokiarch_27310, Lokiarch_30290, Lokiarch_37120.
- 3-Oxotetradecanoyl-[acp] <=> (3R)-3-Hydroxytetradecanoyl-[acyl-carrier protein]. (3R)-3-Hydroxytetradecanoyl-[acyl-carrier protein] + NADP+ <=> 3-Oxotetradecanoyl-[acp] + NADPH + H+ (R04566, EC 1.1.1.100). Catalysed by 3-oxoacyl-[acyl-carrier protein] reductase: fabG_5, fabG_10, fabG_12.
- trans-Tetradec-2-enoyl-[acp] <=> Tetradecanoyl-[acp]. Tetradecanoyl-[acp] + NAD+ <=> trans-Tetradec-2-enoyl-[acp] + NADH + H+ (R04966, EC 1.3.1.9). Catalysed by enoyl-[acyl-carrier protein] reductase II: Lokiarch_07890, Lokiarch_25650, Lokiarch_27310, Lokiarch_30290, Lokiarch_37120.
- 3-Oxohexadecanoyl-[acp] <=> (3R)-3-Hydroxypalmitoyl-[acyl-carrier protein]. (3R)-3-Hydroxypalmitoyl-[acyl-carrier protein] + NADP+ <=> 3-Oxohexadecanoyl-[acp] + NADPH + H+ (R04543, EC 1.1.1.100). Catalysed by 3-oxoacyl-[acyl-carrier protein] reductase: fabG_5, fabG_10, fabG_12.
- trans-Hexadec-2-enoyl-[acp] <=> Hexadecanoyl-[acp]. Hexadecanoyl-[acp] + NAD+ <=> trans-Hexadec-2-enoyl-[acp] + NADH + H+ (R04969, EC 1.3.1.9). Catalysed by enoyl-[acyl-carrier protein] reductase II: Lokiarch_07890, Lokiarch_25650, Lokiarch_27310, Lokiarch_30290, Lokiarch_37120.
- 3-Oxopalmitoyl-CoA <=> Tetradecanoyl-CoA + Acetyl-CoA. Tetradecanoyl-CoA + Acetyl-CoA <=> CoA + 3-Oxopalmitoyl-CoA (R03991, EC 2.3.1.16). Catalysed by acetyl-CoA acyltransferase: fadA_1, fadA_2, fadA_3.
- 3-Oxotetradecanoyl-CoA <=> Lauroyl-CoA + Acetyl-CoA. Lauroyl-CoA + Acetyl-CoA <=> CoA + 3-Oxotetradecanoyl-CoA (R03858, EC 2.3.1.16). Catalysed by acetyl-CoA acyltransferase: fadA_1, fadA_2, fadA_3.
- 3-Oxododecanoyl-CoA <=> Decanoyl-CoA + Acetyl-CoA. Decanoyl-CoA + Acetyl-CoA <=> CoA + 3-Oxododecanoyl-CoA (R04742, EC 2.3.1.16). Catalysed by acetyl-CoA acyltransferase: fadA_1, fadA_2, fadA_3.
- 3-Oxodecanoyl-CoA <=> Octanoyl-CoA + Acetyl-CoA. Octanoyl-CoA + Acetyl-CoA <=> CoA + 3-Oxodecanoyl-CoA (R03778, EC 2.3.1.16). Catalysed by acetyl-CoA acyltransferase: fadA_1, fadA_2, fadA_3.
- 3-Oxooctanoyl-CoA <=> Hexanoyl-CoA + Acetyl-CoA. Hexanoyl-CoA + Acetyl-CoA <=> CoA + 3-Oxooctanoyl-CoA (R04747, EC 2.3.1.16). Catalysed by acetyl-CoA acyltransferase: fadA_1, fadA_2, fadA_3.
- 3-Oxohexanoyl-CoA <=> Butanoyl-CoA + Acetyl-CoA. Acetyl-CoA + Butanoyl-CoA <=> CoA + 3-Oxohexanoyl-CoA (R01177, EC 2.3.1.16, 2.3.1.9). Catalysed by acetyl-CoA C-acetyltransferase: Lokiarch_01860, Lokiarch_03260, Lokiarch_20980, Lokiarch_21030, Lokiarch_21040, Lokiarch_39640, Lokiarch_44660, Lokiarch_44670, Lokiarch_49290; acetyl-CoA acyltransferase: fadA_1, fadA_2, fadA_3.
- (R)-Methylmalonyl-CoA <=> Succinyl-CoA (R00833, EC 5.4.99.2). Catalysed by methylmalonyl-CoA mutase, N-terminal domain: scpA_2 (Lokiarch_03850), scpA_5 (Lokiarch_36740), scpA_7 (Lokiarch_39520), scpA_8 (Lokiarch_40510); methylmalonyl-CoA mutase, C-terminal domain: scpA_1 (Lokiarch_03840), scpA_6 (Lokiarch_36750), scpA_9 (Lokiarch_40520).
- 2-Hydroxymuconate <=> gamma-Oxalocrotonate (R03966, EC 5.3.2.6). Catalysed by 4-oxalocrotonate tautomerase: Lokiarch_08210, Lokiarch_49490.
- Acetaldehyde <=> Acetyl-CoA. Acetaldehyde + CoA + NAD+ <=> Acetyl-CoA + NADH + H+ (R00228, EC 1.2.1.10). Catalysed by acetaldehyde dehydrogenase / alcohol dehydrogenase: adhE_2 (Lokiarch_02570).
- 2-Hydroxy-5-methyl-cis,cis-muconate <=> 2-Oxo-5-methyl-cis-muconate (R05389, EC 5.3.2.6). Catalysed by 4-oxalocrotonate tautomerase: Lokiarch_08210, Lokiarch_49490.
- 3-Oxo-OPC8-CoA <=> OPC6-CoA. OPC6-CoA + Acetyl-CoA <=> CoA + 3-Oxo-OPC8-CoA (R07891, EC 2.3.1.16). Catalysed by acetyl-CoA acyltransferase: fadA_1, fadA_2, fadA_3.
- 3-Oxo-OPC6-CoA <=> OPC4-CoA. OPC4-CoA + Acetyl-CoA <=> CoA + 3-Oxo-OPC6-CoA (R07895, EC 2.3.1.16). Catalysed by acetyl-CoA acyltransferase: fadA_1, fadA_2, fadA_3.
- 3-Oxo-OPC4-CoA <=> (+)-7-Isojasmonic acid CoA. (+)-7-Isojasmonic acid CoA + Acetyl-CoA <=> CoA + 3-Oxo-OPC4-CoA (R07899, EC 2.3.1.16). Catalysed by acetyl-CoA acyltransferase: fadA_1, fadA_2, fadA_3.
- Dolichyl phosphate <=> N-Acetyl-D-glucosaminyldiphosphodolichol. UDP-N-acetyl-alpha-D-glucosamine + Dolichyl phosphate <=> UMP + N-Acetyl-D-glucosaminyldiphosphodolichol (R05969, EC 2.7.8.15). Catalysed by UDP-N-acetylglucosamine--dolichyl-phosphate N-acetylglucosaminephosphotransferase: mraY (Lokiarch_43740).
- 2-Oxoglutarate <=> L-Glutamate. L-Glutamate + NADP+ + H2O <=> 2-Oxoglutarate + Ammonia + NADPH + H+ (R00248, EC 1.4.1.13, 1.4.1.3). Catalysed by glutamate dehydrogenase (NAD(P)+): gdhA_1 (Lokiarch_25980), gdhA_2 (Lokiarch_25990), gdhA_3 (Lokiarch_37020); glutamate synthase (NADPH) small chain: sudA_2 (Lokiarch_13200), sudA_3 (Lokiarch_37030).
- CO2 + D-Ribulose 1,5-bisphosphate <=> 3-Phospho-D-glycerate. D-Ribulose 1,5-bisphosphate + CO2 + H2O <=> 2 3-Phospho-D-glycerate (R00024, EC 4.1.1.39). Catalysed by ribulose-bisphosphate carboxylase large chain: rbcL (Lokiarch_30170).
- D-Erythrose 4-phosphate + Glycerone phosphate <=> Sedoheptulose 1,7-bisphosphate. Sedoheptulose 1,7-bisphosphate <=> Glycerone phosphate + D-Erythrose 4-phosphate (R01829, EC 4.1.2.13). Catalysed by fructose-bisphosphate aldolase, class I: Lokiarch_20080, fbaB.
- 7,8-Dihydroneopterin 3'-triphosphate <=> Dihydroneopterin phosphate. 7,8-Dihydroneopterin 3'-triphosphate + H2O <=> Dihydroneopterin phosphate + Diphosphate (R04638, EC 3.6.1.67). Catalysed by dihydroneopterin triphosphate diphosphatase: rppH (Lokiarch_13460), mutX (Lokiarch_31290).
- 7,8-Dihydroneopterin <=> 6-(Hydroxymethyl)-7,8-dihydropterin. 7,8-Dihydroneopterin <=> Glycolaldehyde + 6-(Hydroxymethyl)-7,8-dihydropterin (R03504, EC 4.1.2.25). Catalysed by dihydroneopterin aldolase: mptD (Lokiarch_00730).
- 6-(Hydroxymethyl)-7,8-dihydropterin <=> 6-Hydroxymethyl-7,8-dihydropterin diphosphate. ATP + 6-(Hydroxymethyl)-7,8-dihydropterin <=> AMP + 6-Hydroxymethyl-7,8-dihydropterin diphosphate (R03503, EC 2.7.6.3). Catalysed by 2-amino-4-hydroxy-6-hydroxymethyldihydropteridine diphosphokinase: mptE_1 (Lokiarch_24010), mptE_2 (Lokiarch_25070).
- 6-(Hydroxymethyl)-7,8-dihydropterin <=> Dihydropteroate. 6-(Hydroxymethyl)-7,8-dihydropterin + 4-Aminobenzoate <=> Dihydropteroate + H2O (R03066, EC 2.5.1.15). Catalysed by dihydropteroate synthase: folP_1 (Lokiarch_43490), folP_2 (Lokiarch_46290).
- 6-Hydroxymethyl-7,8-dihydropterin diphosphate <=> Dihydropteroate. 6-Hydroxymethyl-7,8-dihydropterin diphosphate + 4-Aminobenzoate <=> Diphosphate + Dihydropteroate (R03067, EC 2.5.1.15). Catalysed by dihydropteroate synthase: folP_1, folP_2.
- 5'-Methylthioadenosine <=> S-Methyl-5-thio-D-ribose 1-phosphate. 5'-Methylthioadenosine + Orthophosphate <=> Adenine + S-Methyl-5-thio-D-ribose 1-phosphate (R01402, EC 2.4.2.28). Catalysed by 5'-methylthioadenosine phosphorylase: mtnP (Lokiarch_17770).
- S-Methyl-5-thio-D-ribose 1-phosphate <=> S-Methyl-5-thio-D-ribulose 1-phosphate (R04420, EC 5.3.1.23). Catalysed by methylthioribose-1-phosphate isomerase: Lokiarch_49040.
- 2,3-Dimethyl-5-phytylquinol <=> gamma-Tocopherol (R07502, EC 5.5.1.24). Catalysed by tocopherol cyclase: Lokiarch_32970.
- 2-Methyl-6-phytylquinol <=> delta-Tocopherol (R07503, EC 5.5.1.24). Catalysed by tocopherol cyclase: Lokiarch_32970.
- 6-Geranylgeranyl-2,3-dimethylbenzene-1,4-diol <=> gamma-Tocotrienol. gamma-Tocotrienol <=> 6-Geranylgeranyl-2,3-dimethylbenzene-1,4-diol (R10624, EC 5.5.1.24). Catalysed by tocopherol cyclase: Lokiarch_32970.
- 6-Geranylgeranyl-2-methylbenzene-1,4-diol <=> delta-Tocotrienol. delta-Tocotrienol <=> 6-Geranylgeranyl-2-methylbenzene-1,4-diol (R10623, EC 5.5.1.24). Catalysed by tocopherol cyclase: Lokiarch_32970.
- 5-Phospho-alpha-D-ribose 1-diphosphate + L-Glutamine <=> 5-Phosphoribosylamine. 5-Phosphoribosylamine + Diphosphate + L-Glutamate <=> L-Glutamine + 5-Phospho-alpha-D-ribose 1-diphosphate + H2O (R01072, EC 2.4.2.14). Catalysed by amidophosphoribosyltransferase: purF (Lokiarch_44020), Lokiarch_44030.
- 5-Phosphoribosylamine <=> 5'-Phosphoribosylglycinamide. ATP + 5-Phosphoribosylamine + Glycine <=> ADP + Orthophosphate + 5'-Phosphoribosylglycinamide (R04144, EC 6.3.4.13). Catalysed by phosphoribosylamine---glycine ligase: purD (Lokiarch_09040).
- 2-(Formamido)-N1-(5'-phosphoribosyl)acetamidine <=> Aminoimidazole ribotide. ATP + 2-(Formamido)-N1-(5'-phosphoribosyl)acetamidine <=> ADP + Orthophosphate + Aminoimidazole ribotide (R04208, EC 6.3.3.1). Catalysed by phosphoribosylformylglycinamidine cyclo-ligase: purM (Lokiarch_33520).
- 5-Carboxyamino-1-(5-phospho-D-ribosyl)imidazole <=> 1-(5-Phospho-D-ribosyl)-5-amino-4-imidazolecarboxylate (R07405, EC 5.4.99.18). Catalysed by 5-(carboxyamino)imidazole ribonucleotide mutase: purE_1 (Lokiarch_14600).
- 1-(5'-Phosphoribosyl)-5-amino-4-(N-succinocarboxamide)-imidazole <=> 1-(5'-Phosphoribosyl)-5-amino-4-imidazolecarboxamide. 1-(5'-Phosphoribosyl)-5-amino-4-(N-succinocarboxamide)-imidazole <=> Fumarate + 1-(5'-Phosphoribosyl)-5-amino-4-imidazolecarboxamide (R04559, EC 4.3.2.2). Catalysed by adenylosuccinate lyase: purB.
- Pyruvate <=> (S)-2-Acetolactate. (S)-2-Acetolactate + CO2 <=> 2 Pyruvate (R00226, EC 2.2.1.6). Catalysed by acetolactate synthase I/II/III large subunit: ilvB_1, ilvB_2, ilvI_1, ilvI_2, ilvB_3, ilvB_4, ilvI_3.
- 2-Oxobutanoate <=> (S)-2-Aceto-2-hydroxybutanoate. Pyruvate + 2-Oxobutanoate <=> (S)-2-Aceto-2-hydroxybutanoate + CO2 (R08648, EC 2.2.1.6). Catalysed by acetolactate synthase I/II/III large subunit: ilvB_1, ilvB_2, ilvI_1, ilvI_2, ilvB_3, ilvB_4, ilvI_3.
- (S)-3-Methyl-2-oxopentanoic acid <=> L-Isoleucine. L-Isoleucine + 2-Oxoglutarate <=> (S)-3-Methyl-2-oxopentanoic acid + L-Glutamate (R02199, EC 2.6.1.42). Catalysed by branched-chain amino acid aminotransferase: ilvK_1, ilvK_2.
- (5S,6S)-6-Amino-5-hydroxycyclohexa-1,3-diene-1-carboxylate <=> (1R,6S)-6-Amino-5-oxocyclohex-2-ene-1-carboxylate (R09707, EC 5.3.3.17). Catalysed by trans-2,3-dihydro-3-hydroxyanthranilate isomerase: phzF (Lokiarch_48980).
- 5-Aminopentanoate <=> 5-Oxopentanoate. 5-Aminopentanoate + 2-Oxoglutarate <=> 5-Oxopentanoate + L-Glutamate (R02274, EC 2.6.1.48). Catalysed by 4-aminobutyrate aminotransferase / (S)-3-amino-2-methylpropionate transaminase / 5-aminovalerate transaminase: davT_2 (Lokiarch_22100).
- Glycine <=> L-Serine. 5,10-Methylenetetrahydrofolate + Glycine + H2O <=> Tetrahydrofolate + L-Serine (R00945, EC 2.1.2.1). Catalysed by glycine hydroxymethyltransferase: glyA (Lokiarch_01070).
- Hydroxypyruvate <=> D-Glycerate. D-Glycerate + NAD+ <=> Hydroxypyruvate + NADH + H+ (R01388, EC 1.1.1.26). Catalysed by glyoxylate reductase: gyaR_1 (Lokiarch_09480), gyaR_2 (Lokiarch_38310).
- D-Glycerate <=> 2-Phospho-D-glycerate. D-Glycerate + ATP <=> 2-Phospho-D-glycerate + ADP (R08572, EC 2.7.1.165). Catalysed by glycerate 2-kinase: gck (Lokiarch_37940).
- alpha-D-Glucose 6-phosphate <=> beta-D-Glucose 6-phosphate (R02739, EC 5.3.1.9). Catalysed by glucose-6-phosphate isomerase: pgi_1, pgi_2.
- D-Ribulose 1,5-bisphosphate <=> 2-Phosphoglycolate + 3-Phospho-D-glycerate. D-Ribulose 1,5-bisphosphate + Oxygen <=> 3-Phospho-D-glycerate + 2-Phosphoglycolate (R03140, EC 4.1.1.39). Catalysed by ribulose-bisphosphate carboxylase large chain: rbcL.
- 2-Phosphoglycolate <=> Glycolate. 2-Phosphoglycolate + H2O <=> Glycolate + Orthophosphate (R01334, EC 3.1.3.18). Catalysed by phosphoglycolate phosphatase: ppaX_2 (Lokiarch_18640), gph_4 (Lokiarch_39990), gph_5 (Lokiarch_51710).
- Glyoxylate + L-Glutamate <=> 2-Oxoglutarate + Glycine. Glycine + 2-Oxoglutarate <=> Glyoxylate + L-Glutamate (R00372, EC 2.6.1.-). Catalysed by glyoxylate aminotransferase: alaA_3 (Lokiarch_39030).
- Glyoxylate <=> Glycine. L-Alanine + Glyoxylate <=> Pyruvate + Glycine (R00369, EC 2.6.1.-). Catalysed by glyoxylate aminotransferase: alaA_3.
- 3-Ketoglutaryl-[acp] methyl ester <=> 3-Hydroxyglutaryl-[acp] methyl ester. 3-Ketoglutaryl-[acp] methyl ester + NADPH + H+ <=> 3-Hydroxyglutaryl-[acp] methyl ester + NADP+ (R10116, EC 1.1.1.100). Catalysed by 3-oxoacyl-[acyl-carrier protein] reductase: fabG_5, fabG_10, fabG_12.
- 3-Ketopimeloyl-[acp] methyl ester <=> 3-Hydroxypimeloyl-[acp] methyl ester. 3-Ketopimeloyl-[acp] methyl ester + NADPH + H+ <=> 3-Hydroxypimeloyl-[acp] methyl ester + NADP+ (R10120, EC 1.1.1.100). Catalysed by 3-oxoacyl-[acyl-carrier protein] reductase: fabG_5, fabG_10, fabG_12.
- Uridine <=> alpha-D-Ribose 1-phosphate. Uridine + Orthophosphate <=> Uracil + alpha-D-Ribose 1-phosphate (R01876, EC 2.4.2.3). Catalysed by uridine phosphorylase: deoD_1 (Lokiarch_15370), deoD_2 (Lokiarch_18470).
- D-Ribose 1,5-bisphosphate <=> D-Ribulose 1,5-bisphosphate (R10555, EC 5.3.1.29). Catalysed by ribose 1,5-bisphosphate isomerase: Lokiarch_30180.
- D-Ribulose 1-phosphate <=> Glycerone phosphate. D-Ribulose 1-phosphate <=> Glycerone phosphate + Glycolaldehyde (R12696, EC 4.1.2.17). Catalysed by L-fuculose-phosphate aldolase: fucA_1 (Lokiarch_47690), fucA_2 (Lokiarch_49870).
- FMN <=> FAD. ATP + FMN <=> Diphosphate + FAD (R00161, EC 2.7.7.2). Catalysed by FAD synthetase: ribL (Lokiarch_26650).
- 4-Hydroxy-3-polyprenylbenzoate <=> 2-Polyprenylphenol. 2-Polyprenylphenol + CO2 <=> 4-Hydroxy-3-polyprenylbenzoate (R04985, EC 4.1.1.98). Catalysed by flavin prenyltransferase: bsdB.
- Xylitol <=> D-Xylulose. Xylitol + NAD+ <=> D-Xylulose + NADH + H+ (R01896, EC 1.1.1.14). Catalysed by L-iditol 2-dehydrogenase: tdh (Lokiarch_05080), yjmD (Lokiarch_23840), gutB_2 (Lokiarch_24390), gutB_3 (Lokiarch_49950).
- D-Xylulose <=> D-Xylulose 5-phosphate. ATP + D-Xylulose <=> ADP + D-Xylulose 5-phosphate (R01639, EC 2.7.1.17). Catalysed by xylulokinase: xylB_1 (Lokiarch_25640), xylB_2 (Lokiarch_30300).
- 2-Hydroxy-6-ketononatrienedioate <=> 2-Hydroxy-2,4-pentadienoate. 2-Hydroxy-6-ketononatrienedioate + H2O <=> 2-Hydroxy-2,4-pentadienoate + Fumarate (R06789, EC 3.7.1.14). Catalysed by 2-hydroxy-6-oxonona-2,4-dienedioate hydrolase: bphD (Lokiarch_36680).
- 2-(1,2-Epoxy-1,2-dihydrophenyl)acetyl-CoA <=> 2-Oxepin-2(3H)-ylideneacetyl-CoA (R09837, EC 5.3.3.18). Catalysed by 2-(1,2-epoxy-1,2-dihydrophenyl)acetyl-CoA isomerase: Lokiarch_13410, Lokiarch_26260, Lokiarch_40300, Lokiarch_44820.
- 3-Oxo-5,6-dehydrosuberyl-CoA <=> 5-Carboxy-2-pentenoyl-CoA. 3-Oxo-5,6-dehydrosuberyl-CoA + CoA <=> 5-Carboxy-2-pentenoyl-CoA + Acetyl-CoA (R09839, EC 2.3.1.223). Catalysed by 2-(1,2-epoxy-1,2-dihydrophenyl)acetyl-CoA isomerase: Lokiarch_13410, Lokiarch_26260, Lokiarch_40300, Lokiarch_44820.
- (3S)-3-Hydroxyadipyl-CoA <=> 3-Oxoadipyl-CoA. (3S)-3-Hydroxyadipyl-CoA + NAD+ <=> 3-Oxoadipyl-CoA + NADH + H+ (R06941, EC 1.1.1.157). Catalysed by 3-hydroxybutyryl-CoA dehydrogenase: mmgB_2 (Lokiarch_07970), mmgB_4 (Lokiarch_36360), mmgB_6 (Lokiarch_45990), mmgB_7 (Lokiarch_52310), mmgB_8 (Lokiarch_52860).
- 3-Oxoadipyl-CoA <=> Succinyl-CoA. Succinyl-CoA + Acetyl-CoA <=> CoA + 3-Oxoadipyl-CoA (R00829, EC 2.3.1.16). Catalysed by acetyl-CoA acyltransferase: fadA_1, fadA_2, fadA_3.
- 2,5-Diamino-6-(5-phospho-D-ribosylamino)pyrimidin-4(3H)-one <=> 2,5-Diamino-6-(5-phospho-D-ribitylamino)pyrimidin-4(3H)-one. 2,5-Diamino-6-(5-phospho-D-ribosylamino)pyrimidin-4(3H)-one + NADH + H+ <=> 2,5-Diamino-6-(5-phospho-D-ribitylamino)pyrimidin-4(3H)-one + NAD+ (R09375, EC 1.1.1.302). Catalysed by 2,5-diamino-6-(ribosylamino)-4(3H)-pyrimidinone 5'-phosphate reductase: Lokiarch_12300, Lokiarch_13540.
- (Z)-But-2-ene-1,2,3-tricarboxylate <=> (2S,3R)-3-Hydroxybutane-1,2,3-tricarboxylate. (2S,3R)-3-Hydroxybutane-1,2,3-tricarboxylate <=> (Z)-But-2-ene-1,2,3-tricarboxylate + H2O (R04425, EC 4.2.1.99). Catalysed by aconitate hydratase A / 2-methylisocitrate dehydratase: acoA.
- L-Leucine <=> 4-Methyl-2-oxopentanoate. L-Leucine + 2-Oxoglutarate <=> 4-Methyl-2-oxopentanoate + L-Glutamate (R01090, EC 2.6.1.42). Catalysed by branched-chain amino acid aminotransferase: ilvK_1, ilvK_2.
- 3-Methylbutanoyl-CoA <=> 3-Methylcrotonyl-CoA. 3-Methylbutanoyl-CoA + FAD <=> 3-Methylcrotonyl-CoA + FADH2 (R04095, EC 1.3.8.4). Catalysed by isovaleryl-CoA dehydrogenase: Lokiarch_30370.
- Oxaloacetate <=> L-Aspartate. L-Aspartate + 2-Oxoglutarate <=> Oxaloacetate + L-Glutamate (R00355, EC 2.6.1.1). Catalysed by aspartate aminotransferase: Lokiarch_25260, Lokiarch_32140.
- Pyruvate <=> L-Alanine. L-Alanine + 2-Oxoglutarate <=> Pyruvate + L-Glutamate (R00258, EC 2.6.1.2). Catalysed by alanine-synthesizing transaminase: alaA_1 (Lokiarch_24700), alaA_2 (Lokiarch_38230), alaA_3, alaA_4 (Lokiarch_45740).

Name of this pathway: Metabolic pathways - Candidatus Lokiarchaeum sp. GC14_75
KEGG pathway loki01100
